Porphyrin and chlorophyll metabolism in Bacillus amyloliquefaciens subsp. plantarum AS43.3
Subsystem of Path2Models BMID000000142690, a genome-scale metabolic model of Bacillus amyloliquefaciens subsp. plantarum AS43.3. It holds 18 reactions and 20 genes.
The model assigns no subsystems; reactions are grouped by the KEGG pathway of their KEGG reaction, so a group may be only a fragment of its pathway. Arrows are two-way because the pipeline did not curate directions.

reaction | equation | compartment | EC | gene rule | PMID
MNXR55622_i: protoheme IX farnesyltransferase | H2O + heme b + Farnesyl diphosphate <-> diphosphate(3-) + ferroheme o | intracellular | 2.5.1.- | B938_04060 or B938_07655 | -
MNXR2936_i: R07412 | ferroheme o <-> heme a | intracellular | - | B938_07650 | -
MNXR48752_i: L-glutamate:tRNA(Glu) ligase (AMP-forming) | ATP + L-glutamate + tRNA(Glu) <-> diphosphate(3-) + AMP + L-glutamyl-tRNA(Glu) | intracellular | 6.1.1.17, 6.1.1.24 | B938_00475 | -
MNXR48203_i: L-glutamate-semialdehyde: NADP+ oxidoreductase(L-glutamyl-tRNA(Glu)-forming) | H(+) + NADPH + L-glutamyl-tRNA(Glu) <-> (S)-4-amino-5-oxopentanoic acid zwitterion + NADP(+) + tRNA(Glu) | intracellular | 1.2.1.70 | B938_13040 | -
MNXR2422_i: (S)-4-Amino-5-oxopentanoate 4,5-aminomutase | 5-aminolevulinate <-> (S)-4-amino-5-oxopentanoic acid zwitterion | intracellular | 5.4.3.8 | B938_04245 or B938_13015 | -
MNXR55401_i: protoheme ferro-lyase (protoporphyrin-forming) | 2 H(+) + heme b <-> Fe(2+) + Protoporphyrin | intracellular | 4.99.1.1 | B938_04985 | -
MNXR55914_i: S-Adenosyl-L-methionine:uroporphyrin-III C-methyltransferase | H(+) + 2 H(+) + siroheme <-> Fe(2+) + sirohydrochlorin | intracellular | 4.99.1.4 | B938_08025 or B938_08030 | -
MNXR32398_i: S-Adenosyl-L-methionine:uroporphyrin-III C-methyltransferase | H(+) + NADH(2-) + sirohydrochlorin <-> NAD(+) + dihydrosirohydrochlorin | intracellular | 1.3.1.76, 2.1.1.107 | B938_08030 | -
MNXR32574_i: S-adenosyl-L-methionine:uroporphyrin-III C-methyltransferase | H(+) + 2 S-adenosyl-L-homocysteine + dihydrosirohydrochlorin <-> 2 S-adenosyl-L-methionine + uroporphyrinogen III(8-) | intracellular | 2.1.1.107 | B938_01500 or B938_08020 | -
MNXR1273_i: coproporphyrinogen-III:S-adenosyl-L-methionine oxidoreductase(decarboxylating) | 2 CO(2) + 2 5'-deoxyadenosine + protoporphyrinogen(2-) + 2 L-methionine zwitterion <-> 2 S-adenosyl-L-methionine + coproporphyrinogen III(4-) | intracellular | 1.3.99.22 | B938_04820 or B938_12290 | -
MNXR5288_i: Uroporphyrinogen-III carboxy-lyase | 4 H(+) + uroporphyrinogen III(8-) <-> 4 CO(2) + coproporphyrinogen III(4-) | intracellular | 4.1.1.37 | B938_04980 | -
MNXR5289_i: Uroporphyrinogen I carboxy-lyase | 4 H(+) + uroporphyrinogen I <-> 4 CO(2) + coproporphyrinogen I | intracellular | 4.1.1.37 | B938_04980 | -
MNXR1272_i: Coproporphyrinogen:oxygen oxidoreductase(decarboxylating) | 2 H(+) + dioxygen + coproporphyrinogen III(4-) <-> 2 CO(2) + 2 H2O + protoporphyrinogen(2-) | intracellular | 1.3.3.3 | B938_04820 or B938_12290 | -
MNXR56673_i: protoporphyrinogen-IX:oxygen oxidoreductase | 3 hydrogen peroxide + Protoporphyrin <-> protoporphyrinogen(2-) + 3 dioxygen | intracellular | 1.3.3.4 | B938_04990 | -
MNXR61165_i: protoporphyrinogen IX:menaquinone oxidoreductase | Protoporphyrin + 3 Menaquinol <-> protoporphyrinogen(2-) + 3 Menaquinone | intracellular | 1.3.5.3 | B938_04990 | -
MNXR5287_i: Hydroxymethylbilane hydro-lyase(cyclizing) | H2O + uroporphyrinogen III(8-) <-> preuroporphyrinogen(8-) | intracellular | 4.2.1.75 | B938_01500 or B938_06285 or B938_13025 | -
MNXR2980_i: porphobilinogen:(4-[2-carboxyethyl]-3-[carboxymethyl]pyrrol-2-yl)methyltransferase (hydrolysing) | H2O + 4 porphobilinogen(1-) <-> 4 NH4(+) + preuroporphyrinogen(8-) | intracellular | 2.5.1.61, 4.2.1.24, 4.3.1.8 | B938_13030 | -
MNXR4380_i: 5-aminolevulinate hydro-lyase (adding 5-aminolevulinate and cyclizing; porphobilinogen-forming) | H(+) + 2 H2O + porphobilinogen(1-) <-> 2 5-aminolevulinate | intracellular | 4.2.1.24 | B938_13020 | -